A KEGG organism pathway
Organism: Clostridium sp. SY8519 (Prokaryotes > Bacteria > Clostridia > Clostridium)
Projected from a reference pathway through KEGG orthologs, so not all of it need apply to this organism.

Reactions:
- 4-Methylbenzyl alcohol => p-Tolualdehyde. 4-Methylbenzyl alcohol + NAD+ <=> p-Tolualdehyde + NADH + H+ (R05282, EC 1.1.1.90). Catalysed by aryl-alcohol dehydrogenase: AdhC (CXIVA_04860).
- 2-Methylbenzyl alcohol => 2-Methylbenzaldehyde. 2-Methylbenzyl alcohol + NAD+ <=> 2-Methylbenzaldehyde + NADH + H+ (R05348, EC 1.1.1.90). Catalysed by aryl-alcohol dehydrogenase: AdhC.
- 3-Methylbenzyl alcohol => 3-Methylbenzaldehyde. 3-Methylbenzyl alcohol + NAD+ <=> 3-Methylbenzaldehyde + NADH + H+ (R05347, EC 1.1.1.90). Catalysed by aryl-alcohol dehydrogenase: AdhC.

Compounds on the reference map, across all species:
Pyruvate; Acetyl-CoA; Acetaldehyde; Propanoyl-CoA; Propanal; 2-Hydroxy-2,4-pentadienoate; Toluate; 2,3-Dihydroxytoluene; 4-Hydroxy-2-oxopentanoate; 2-Hydroxy-6-keto-2,4-heptadienoate; p-Cymene; p-Cumic alcohol; 4-Isopropylbenzaldehyde; p-Cumate; cis-2,3-Dihydroxy-2,3-dihydro-p-cumate; 2,3-Dihydroxy-p-cumate; 2-Hydroxy-3-carboxy-6-oxo-7-methylocta-2,4-dienoate; 2-Hydroxy-6-oxo-7-methylocta-2,4-dienoate; 1,6-Dihydroxy-5-methylcyclohexa-2,4-dienecarboxylate; cis-1,2-Dihydroxy-4-methylcyclohexa-3,5-diene-1-carboxylate; 4-Methylcatechol; 1,2-Dihydroxy-6-methylcyclohexa-3,5-dienecarboxylate; p-Xylene; 4-Methylbenzyl alcohol; p-Tolualdehyde; 2-Hydroxy-5-methyl-cis,cis-muconic semialdehyde; 4-Hydroxy-2-oxohexanoic acid; m-Xylene; 3-Methylbenzaldehyde; m-Methylbenzoate; o-Xylene; 2-Methylbenzyl alcohol; 2-Methylbenzaldehyde; o-Toluate; 3-Methylbenzyl alcohol; 2-Hydroxy-5-methyl-cis,cis-muconate; 2-Oxo-5-methyl-cis-muconate; 2-Hydroxy-cis-hex-2,4-dienoate

Name of this pathway: Xylene degradation - Clostridium sp. SY8519
KEGG pathway cls00622
Class: Metabolism > Xenobiotics biodegradation and metabolism

Related pathways:
- Glycolysis / Gluconeogenesis; Citrate cycle (TCA cycle); Propanoate metabolism
